Arginine biosynthesis - Pseudomonas sp. LPH1
KEGG pathway pslp00220
Organism: Pseudomonas sp. LPH1 (Prokaryotes > Bacteria > other Gammaproteobacteria > Pseudomonas)
Projected from a reference pathway through KEGG orthologs, so not all of it need apply to this organism.
Only part of this genome's gene assignments is listed here.
Class: Metabolism > Amino acid metabolism

Reactions
* L-Glutamine => Carbamoyl phosphate. 2 ATP + L-Glutamine + HCO3- + H2O <=> 2 ADP + Orthophosphate + L-Glutamate + Carbamoyl phosphate (R00575, EC 6.3.5.5). Catalysed by carbamoyl-phosphate synthase small subunit: BHQ29_03755.
* Carbamoyl phosphate => L-Citrulline. Carbamoyl phosphate + L-Ornithine <=> Orthophosphate + L-Citrulline (R01398, EC 2.1.3.3). Catalysed by ornithine carbamoyltransferase: BHQ29_05210.
* L-Glutamate <=> Ammonia. L-Glutamate + NAD+ + H2O <=> 2-Oxoglutarate + Ammonia + NADH + H+ (R00243, EC 1.4.1.2). Catalysed by glutamate dehydrogenase: BHQ29_07700.
* L-Glutamate <=> Ammonia. L-Glutamate + NADP+ + H2O <=> 2-Oxoglutarate + Ammonia + NADPH + H+ (R00248, EC 1.4.1.4). Catalysed by glutamate dehydrogenase (NADP+): BHQ29_13385.
* L-Glutamine => Ammonia. L-Glutamine + H2O <=> L-Glutamate + Ammonia (R00256, EC 6.3.5.5). Catalysed by carbamoyl-phosphate synthase small subunit: BHQ29_03755.
